Reactions with no subsystem in Yarrowia lipolytica (part 3 of 3)
Subsystem of v4.1.2 (Halion1/dFBA-Y.lipo), a genome-scale metabolic model of Yarrowia lipolytica. It holds 679 reactions and 184 genes.

reaction | equation | compartment | EC | gene rule | PMID
xanthine phosphoribosyltransferase | 9H-xanthine + PRPP -> diphosphate + xanthosine-5-phosphate | cytoplasm | 2.4.2.- | YALI0E16753g | -
xanthosine transport | xanthosine [extracellular] -> xanthosine [cytoplasm] | several | - | - | -
xylitol transport | xylitol [extracellular] <-> xylitol [cytoplasm] | several | - | - | -
coenzyme A transport | coenzyme A [cytoplasm] <-> coenzyme A [lipid particle] | several | - | - | 22672422
14-demethyllanosterol transport | 14-demethyllanosterol [extracellular] <-> 14-demethyllanosterol [cytoplasm] | several | - | - | -
ergosta-5,7,22,24(28)-tetraen-3beta-ol transport | ergosta-5,7,22,24(28)-tetraen-3beta-ol [extracellular] <-> ergosta-5,7,22,24(28)-tetraen-3beta-ol [cytoplasm] | several | - | - | -
ergosta-5,6,22,24,(28)-tetraen-3beta-ol transport | ergosta-5,7,22,24(28)-tetraen-3beta-ol [cytoplasm] <-> ergosta-5,7,22,24(28)-tetraen-3beta-ol [endoplasmic reticulum] | several | - | - | -
3-hydroxyacyl-thioester dehydratase (trans-but-2-enoyl-ACP) | 3-hydroxybutanoyl-ACP <-> H2O + trans-but-2-enoyl-ACP | mitochondrion | 4.2.1.- | YALI0A19096g | 15387819
3-hydroxyacyl-thioester dehydratase (trans-hex-2-enoyl-ACP) | 3-hydroxyhexanoyl-ACP <-> H2O + trans-hex-2-enoyl-ACP | mitochondrion | 4.2.1.- | YALI0A19096g | 15387819
3-hydroxyacyl-thioester dehydratase (trans-oct-2-enoyl-ACP) | 3-hydroxyoctanoyl-ACP <-> H2O + trans-oct-2-enoyl-ACP | mitochondrion | 4.2.1.- | YALI0A19096g | 15387819
octanoate (n-C8:0) transport | octanoate [extracellular] <-> octanoate [cytoplasm] | several | - | - | -
fatty acid transport | octanoate [cytoplasm] <-> octanoate [peroxisome] | several | - | - | -
decanoate (n-C10:0) transport | decanoate [extracellular] <-> decanoate [cytoplasm] | several | - | - | -
fatty acid transport | decanoate [cytoplasm] <-> decanoate [peroxisome] | several | - | - | -
laurate (n-C12:0) transport | laurate [extracellular] <-> laurate [cytoplasm] | several | - | - | -
fatty acid transport | laurate [cytoplasm] <-> laurate [peroxisome] | several | - | - | -
laurate transport, cytoplasm-ER membrane | laurate [cytoplasm] <-> laurate [endoplasmic reticulum membrane] | several | - | - | -
laurate transport, ER membrane-lipid particle | laurate [endoplasmic reticulum membrane] <-> laurate [lipid particle] | several | - | - | -
butyrate (n-C4:0) transport | butyrate [extracellular] <-> butyrate [cytoplasm] | several | - | - | -
butyrate (n-C4:0) transport, cytoplasm-peroxisome | butyrate [cytoplasm] <-> butyrate [peroxisome] | several | - | - | -
hexanoate (n-C6:0) transport | hexanoate [extracellular] <-> hexanoate [cytoplasm] | several | - | - | -
hexanoate (n-C6:0) transport, cytoplasm-peroxisome | hexanoate [cytoplasm] <-> hexanoate [peroxisome] | several | - | - | -
octadecenoate (n-C18:1) transport | oleate [extracellular] <-> oleate [cytoplasm] | several | - | - | -
octadecenoate (n-C18:1) transport, cytoplasm-peroxisome | oleate [cytoplasm] <-> oleate [peroxisome] | several | - | - | -
oleate transport, cytoplasm-ER membrane | oleate [cytoplasm] <-> oleate [endoplasmic reticulum membrane] | several | - | - | -
octadecenoate (n-C18:1) transport, cytoplasm-lipid particle | oleate [cytoplasm] <-> oleate [lipid particle] | several | - | - | -
oleate transport, cell envelope-cytoplasm | oleate [cell envelope] <-> oleate [cytoplasm] | several | - | - | -
fatty-acid--CoA ligase (behenate), ER membrane | coenzyme A + ATP + behenate <-> docosanoyl-CoA + AMP + diphosphate | endoplasmic reticulum membrane | - | YALI0E16016g | 22345606
docosanoyl-CoA transport, cytoplasm-ER membrane | docosanoyl-CoA [cytoplasm] <-> docosanoyl-CoA [endoplasmic reticulum membrane] | several | - | - | -
fatty-acid--CoA ligase (behenate), lipid particle | coenzyme A + ATP + behenate <-> diphosphate + AMP + docosanoyl-CoA | lipid particle | - | YALI0E16016g | 22345606
docosanoyl-CoA transport, lipid particle-cytoplasm | docosanoyl-CoA [lipid particle] <-> docosanoyl-CoA [cytoplasm] | several | - | - | -
docosanoyl-CoA transport, cell envelope-cytoplasm | docosanoyl-CoA [cell envelope] <-> docosanoyl-CoA [cytoplasm] | several | - | - | -
2-enoyl-CoA hydratase (3-hydroxydecanoyl-CoA) | H2O + trans-dec-2-enoyl-CoA -> (R)-3-hydroxydecanoyl-CoA | peroxisome | 1.1.1.n12, 4.2.1.119 | YALI0E15378g | 12697341
3-hydroxyacyl-CoA dehydrogenase (3-oxodecanoyl-CoA) | NAD + (R)-3-hydroxydecanoyl-CoA -> 3-oxodecanoyl-CoA + H+ + NADH | peroxisome | 1.1.1.n12, 4.2.1.119 | YALI0E15378g | 12697341
2-enoyl-CoA hydratase (3-hydroxydodecanoyl-CoA) | H2O + trans-dodec-2-enoyl-CoA -> (R)-3-hydroxylauroyl-CoA | peroxisome | 1.1.1.n12, 4.2.1.119 | YALI0E15378g | 12697341
3-hydroxyacyl-CoA dehydrogenase (3-oxododecanoyl-CoA) | NAD + (R)-3-hydroxylauroyl-CoA -> 3-oxolauroyl-CoA + H+ + NADH | peroxisome | 1.1.1.n12, 4.2.1.119 | YALI0E15378g | 12697341
2-enoyl-CoA hydratase (3-hydroxytetradecanoyl-CoA) | H2O + trans-tetradec-2-enoyl-CoA -> (S)-3-hydroxytetradecanoyl-CoA | peroxisome | 1.1.1.n12, 4.2.1.119 | YALI0E15378g | 12697341
3-hydroxyacyl-CoA dehydrogenase (3-oxotetradecanoyl-CoA) | NAD + (S)-3-hydroxytetradecanoyl-CoA -> 3-oxotetradecanoyl-CoA + H+ + NADH | peroxisome | 1.1.1.n12, 4.2.1.119 | YALI0E15378g | -
2-enoyl-CoA hydratase (3-hydroxyhexadecanoyl-CoA) | H2O + hexadec-2-enoyl-CoA -> (S)-3-hydroxypalmitoyl-CoA | peroxisome | 1.1.1.n12, 4.2.1.119 | YALI0E15378g | 12697341
3-hydroxyacyl-CoA dehydrogenase (3-oxohexadecanoyl-CoA) | NAD + (S)-3-hydroxypalmitoyl-CoA -> 3-oxopalmitoyl-CoA + H+ + NADH | peroxisome | 1.1.1.n12, 4.2.1.119 | YALI0E15378g | 12697341
2-enoyl-CoA hydratase (3-hydroxyoctadecanoyl-CoA) | H2O + trans-octadec-2-enoyl-CoA -> 3-hydroxyoctadecanoyl-CoA | peroxisome | 1.1.1.n12, 4.2.1.119 | YALI0E15378g | 12697341
3-hydroxyacyl-CoA dehydrogenase (3-oxooctadecanoyl-CoA) | NAD + 3-hydroxyoctadecanoyl-CoA -> 3-oxooctadecanoyl-CoA + H+ + NADH | peroxisome | 1.1.1.n12, 4.2.1.119 | YALI0E15378g | 12697341
2-enoyl-CoA hydratase (3-hydroxyhexacosanoyl-CoA) | H2O + trans-hexacos-2-enoyl-CoA -> (S)-3-hydroxyhexacosanoyl-CoA | peroxisome | 1.1.1.n12, 4.2.1.119 | YALI0E15378g | 12697341
3-hydroxyacyl-CoA dehydrogenase (3-oxohexacosanoyl-CoA) | NAD + (S)-3-hydroxyhexacosanoyl-CoA -> 3-oxohexacosanoyl-CoA + H+ + NADH | peroxisome | 1.1.1.n12, 4.2.1.119 | YALI0E15378g | 12697341
2-enoyl-CoA hydratase (3-hydroxybutanoyl-CoA) | H2O + trans-but-2-enoyl-CoA -> (R)-3-hydroxybutanoyl-CoA | peroxisome | 1.1.1.n12, 4.2.1.119 | YALI0E15378g | 12697341
3-hydroxyacyl-CoA dehydrogenase (3-oxobutanoyl-CoA) | NAD + (R)-3-hydroxybutanoyl-CoA -> H+ + acetoacetyl-CoA + NADH | peroxisome | 1.1.1.n12, 4.2.1.119 | YALI0E15378g | 12697341
2-enoyl-CoA hydratase (3-hydroxyhexanoyl-CoA) | H2O + trans-hex-2-enoyl-CoA -> (R)-3-hydroxyhexanoyl-CoA | peroxisome | 1.1.1.n12, 4.2.1.119 | YALI0E15378g | 12697341
3-hydroxyacyl-CoA dehydrogenase (3-oxohexanoyl-CoA) | NAD + (R)-3-hydroxyhexanoyl-CoA -> H+ + 3-oxohexanoyl-CoA + NADH | peroxisome | 1.1.1.n12, 4.2.1.119 | YALI0E15378g | 12697341
2-enoyl-CoA hydratase (3-hydroxyoctanoyl-CoA) | H2O + trans-oct-2-enoyl-CoA -> (R)-3-hydroxyoctanoyl-CoA | peroxisome | 1.1.1.n12, 4.2.1.119 | YALI0E15378g | 12697341
3-hydroxyacyl-CoA dehydrogenase (3-oxooctanoyl-CoA) | NAD + (R)-3-hydroxyoctanoyl-CoA -> H+ + 3-oxooctanoyl-CoA + NADH | peroxisome | 1.1.1.n12, 4.2.1.119 | YALI0E15378g | 12697341
2-enoyl-CoA hydratase (3-hydroxyicosanoyl-CoA) | H2O + trans-icos-2-enoyl-CoA -> (R)-3-hydroxyicosanoyl-CoA | peroxisome | 1.1.1.n12, 4.2.1.119 | YALI0E15378g | 12697341
3-hydroxyacyl-CoA dehydrogenase (3-oxoicosanoyl-CoA) | NAD + (R)-3-hydroxyicosanoyl-CoA -> H+ + 3-oxoicosanoyl-CoA + NADH | peroxisome | 1.1.1.n12, 4.2.1.119 | YALI0E15378g | 12697341
2-enoyl-CoA hydratase (3-hydroxydocosanoyl-CoA) | H2O + trans-docos-2-enoyl-CoA -> (R)-3-hydroxydocosanoyl-CoA | peroxisome | 1.1.1.n12, 4.2.1.119 | YALI0E15378g | 12697341
3-hydroxyacyl-CoA dehydrogenase (3-oxodocosanoyl-CoA) | NAD + (R)-3-hydroxydocosanoyl-CoA -> H+ + 3-oxodocosanoyl-CoA + NADH | peroxisome | 1.1.1.n12, 4.2.1.119 | YALI0E15378g | 12697341
2-enoyl-CoA hydratase (3-hydroxytetracosanoyl-CoA) | H2O + trans-tetracos-2-enoyl-CoA -> (R)-3-hydroxytetracosanoyl-CoA | peroxisome | 1.1.1.n12, 4.2.1.119 | YALI0E15378g | 12697341
3-hydroxyacyl-CoA dehydrogenase (3-oxotetracosanoyl-CoA) | NAD + (R)-3-hydroxytetracosanoyl-CoA -> H+ + 3-oxotetracosanoyl-CoA + NADH | peroxisome | 1.1.1.n12, 4.2.1.119 | YALI0E15378g | 12697341
2-enoyl-CoA hydratase (3-hydroxy-cis-hexadec-9-enoyl-CoA) | H2O + trans-2,cis-9-hexadecadienoyl-CoA -> (R)-3-hydroxy-cis-hexadec-9-enoyl-CoA | peroxisome | 1.1.1.n12, 4.2.1.119 | YALI0E15378g | 12697341
3-hydroxyacyl-CoA dehydrogenase (3-oxo-cis-hexadec-9-enoyl-CoA) | NAD + (R)-3-hydroxy-cis-hexadec-9-enoyl-CoA -> H+ + 3-oxo-cis-hexadec-9-enoyl-CoA + NADH | peroxisome | 1.1.1.n12, 4.2.1.119 | YALI0E15378g | 12697341
2-enoyl-CoA hydratase (3-hydroxy-cis-tetradec-7-enoyl-CoA) | H2O + trans-2,cis-7-tetradecadienoyl-CoA -> (R)-3-hydroxy-cis-tetradec-7-enoyl-CoA | peroxisome | 1.1.1.n12, 4.2.1.119 | YALI0E15378g | 12697341
3-hydroxyacyl-CoA dehydrogenase (3-oxo-cis-tetradec-7-enoyl-CoA) | NAD + (R)-3-hydroxy-cis-tetradec-7-enoyl-CoA -> H+ + 3-oxo-cis-tetradec-7-enoyl-CoA + NADH | peroxisome | 1.1.1.n12, 4.2.1.119 | YALI0E15378g | 12697341
2-enoyl-CoA hydratase (3-hydroxy-cis-dodec-5-enoyl-CoA) | H2O + trans-2,cis-5-dodecadienoyl-CoA -> (R)-3-hydroxy-cis-dodec-5-enoyl-CoA | peroxisome | 1.1.1.n12, 4.2.1.119 | YALI0E15378g | 12697341
3-hydroxyacyl-CoA dehydrogenase (3-oxo-cis-dodec-5-enoyl-CoA) | NAD + (R)-3-hydroxy-cis-dodec-5-enoyl-CoA -> H+ + 3-oxo-cis-dodec-5-enoyl-CoA + NADH | peroxisome | 1.1.1.n12, 4.2.1.119 | YALI0E15378g | 12697341
2-enoyl-CoA hydratase (3-hydroxy-cis-octadec-9-enoyl-CoA) | H2O + trans-2,cis-9-octadecadienoyl-CoA -> (R)-3-hydroxy-cis-octadec-9-enoyl-CoA | peroxisome | 1.1.1.n12, 4.2.1.119 | YALI0E15378g | 12697341
3-hydroxyacyl-CoA dehydrogenase (3-oxo-cis-octadec-9-enoyl-CoA) | NAD + (R)-3-hydroxy-cis-octadec-9-enoyl-CoA -> H+ + 3-oxo-cis-octadec-9-enoyl-CoA + NADH | peroxisome | 1.1.1.n12, 4.2.1.119 | YALI0E15378g | 12697341
2-enoyl-CoA hydratase (3-hydroxy-cis-hexadec-7-enoyl-CoA) | H2O + trans-2,cis-7-hexadecadienoyl-CoA -> (R)-3-hydroxy-cis-hexadec-7-enoyl-CoA | peroxisome | 1.1.1.n12, 4.2.1.119 | YALI0E15378g | 12697341
3-hydroxyacyl-CoA dehydrogenase (3-oxo-cis-hexadec-7-enoyl-CoA) | NAD + (R)-3-hydroxy-cis-hexadec-7-enoyl-CoA -> H+ + 3-oxo-cis-hexadec-7-enoyl-CoA + NADH | peroxisome | 1.1.1.n12, 4.2.1.119 | YALI0E15378g | 12697341
2-enoyl-CoA hydratase (3-hydroxy-cis-tetradec-5-enoyl-CoA) | H2O + trans-2,cis-5-tetradecadienoyl-CoA -> (R)-3-hydroxy-cis-tetradec-5-enoyl-CoA | peroxisome | 1.1.1.n12, 4.2.1.119 | YALI0E15378g | 12697341
3-hydroxyacyl-CoA dehydrogenase (3-oxo-cis-tetradec-5-enoyl-CoA) | NAD + (R)-3-hydroxy-cis-tetradec-5-enoyl-CoA -> H+ + 3-oxo-cis-tetradec-5-enoyl-CoA + NADH | peroxisome | 1.1.1.n12, 4.2.1.119 | YALI0E15378g | 12697341
malonyl-CoA transport, cytoplasm-ER membrane | malonyl-CoA [cytoplasm] <-> malonyl-CoA [endoplasmic reticulum membrane] | several | - | - | -
lauroyl-CoA transport, cytoplasm-ER membrane | lauroyl-CoA [cytoplasm] <-> lauroyl-CoA [endoplasmic reticulum membrane] | several | - | - | -
myristoyl-CoA transport, cytoplasm-ER membrane | myristoyl-CoA [cytoplasm] <-> myristoyl-CoA [endoplasmic reticulum membrane] | several | - | - | -
palmitoyl-CoA transport, cytoplasm-ER membrane | palmitoyl-CoA [cytoplasm] <-> palmitoyl-CoA [endoplasmic reticulum membrane] | several | - | - | -
palmitoleoyl-CoA transport, cytoplasm-ER membrane | palmitoleoyl-CoA [cytoplasm] <-> palmitoleoyl-CoA [endoplasmic reticulum membrane] | several | - | - | -
stearoyl-CoA transport, cytoplasm-ER membrane | stearoyl-CoA [cytoplasm] <-> stearoyl-CoA [endoplasmic reticulum membrane] | several | - | - | -
oleoyl-CoA transport, cytoplasm-ER membrane | oleoyl-CoA [cytoplasm] <-> oleoyl-CoA [endoplasmic reticulum membrane] | several | - | - | -
H+ transport, cytoplasm-ER membrane | H+ [cytoplasm] <-> H+ [endoplasmic reticulum membrane] | several | - | - | -
H2O transport, cytoplasm-ER membrane | H2O [cytoplasm] <-> H2O [endoplasmic reticulum membrane] | several | - | - | -
CO2 transport, cytoplasm-ER membrane | carbon dioxide [cytoplasm] <-> carbon dioxide [endoplasmic reticulum membrane] | several | - | - | -
coenzyme A transport, cytoplasm-ER membrane | coenzyme A [cytoplasm] <-> coenzyme A [endoplasmic reticulum membrane] | several | - | - | -
NADPH transport, cytoplasm-ER membrane | NADPH [cytoplasm] <-> NADPH [endoplasmic reticulum membrane] | several | - | - | -
O2 transport, cytoplasm-ER membrane | oxygen [cytoplasm] <-> oxygen [endoplasmic reticulum membrane] | several | - | - | -
NADH transport, cytoplasm-ER membrane | NADH [cytoplasm] <-> NADH [endoplasmic reticulum membrane] | several | - | - | -
NAD transport, cytoplasm-ER membrane | NAD [cytoplasm] <-> NAD [endoplasmic reticulum membrane] | several | - | - | -
glycerol 3-phosphate transport, cytoplasm-ER membrane | glycerol 3-phosphate [cytoplasm] <-> glycerol 3-phosphate [endoplasmic reticulum membrane] | several | - | - | -
diphosphate transport, cytoplasm-ER membrane | diphosphate [cytoplasm] <-> diphosphate [endoplasmic reticulum membrane] | several | - | - | -
phosphate transport, cytoplasm-ER membrane | phosphate [cytoplasm] <-> phosphate [endoplasmic reticulum membrane] | several | - | - | -
CTP transport, cytoplasm-ER membrane | CTP [cytoplasm] <-> CTP [endoplasmic reticulum membrane] | several | - | - | -
CMP transport, cytoplasm-ER membrane | CMP [cytoplasm] <-> CMP [endoplasmic reticulum membrane] | several | - | - | -
CDP-ethanolamine transport, cytoplasm-ER membrane | CDP-ethanolamine [cytoplasm] <-> CDP-ethanolamine [endoplasmic reticulum membrane] | several | - | - | -
CDP-choline transport, cytoplasm-ER membrane | CDP-choline [cytoplasm] <-> CDP-choline [endoplasmic reticulum membrane] | several | - | - | -
ATP transport, cytoplasm-ER membrane | ATP [cytoplasm] <-> ATP [endoplasmic reticulum membrane] | several | - | - | -
AMP transport, cytoplasm-ER membrane | AMP [cytoplasm] <-> AMP [endoplasmic reticulum membrane] | several | - | - | -
lauroyl-CoA transport, cytoplasm-lipid particle | lauroyl-CoA [cytoplasm] <-> lauroyl-CoA [lipid particle] | several | - | - | -
myristoyl-CoA transport, cytoplasm-lipid particle | myristoyl-CoA [cytoplasm] <-> myristoyl-CoA [lipid particle] | several | - | - | -
palmitoyl-CoA transport, cytoplasm-lipid particle | palmitoyl-CoA [cytoplasm] <-> palmitoyl-CoA [lipid particle] | several | - | - | -
palmitoleoyl-CoA transport, cytoplasm-lipid particle | palmitoleoyl-CoA [cytoplasm] <-> palmitoleoyl-CoA [lipid particle] | several | - | - | -
stearoyl-CoA transport, cytoplasm-lipid particle | stearoyl-CoA [cytoplasm] <-> stearoyl-CoA [lipid particle] | several | - | - | -
oleoyl-CoA transport, cytoplasm-lipid particle | oleoyl-CoA [cytoplasm] <-> oleoyl-CoA [lipid particle] | several | - | - | -
glycerol 3-phosphate transport, cytoplasm-lipid particle | glycerol 3-phosphate [cytoplasm] <-> glycerol 3-phosphate [lipid particle] | several | - | - | -
NADPH transport, cytoplasm-lipid particle | NADPH [cytoplasm] <-> NADPH [lipid particle] | several | - | - | -
ATP transport, cytoplasm-lipid particle | ATP [cytoplasm] <-> ATP [lipid particle] | several | - | - | -
AMP transport, cytoplasm-lipid particle | AMP [cytoplasm] <-> AMP [lipid particle] | several | - | - | -
diphosphate transport, cytoplasm-lipid particle | diphosphate [cytoplasm] <-> diphosphate [lipid particle] | several | - | - | -
H2O transport, cytoplasm-lipid particle | H2O [cytoplasm] <-> H2O [lipid particle] | several | - | - | -
glycerol transport, lipid particle-cytoplasm | glycerol [lipid particle] <-> glycerol [cytoplasm] | several | - | - | -
glycerol transport via channel | glycerol [cytoplasm] -> glycerol [extracellular] | several | - | YALI0E05665g or YALI0F00462g | -
glycerol transport | glycerol [extracellular] + H+ [extracellular] -> glycerol [cytoplasm] + H+ [cytoplasm] | several | - | YALI0E30283g | 15703210, 21623372
glycerol transport, mm - cy | glycerol [mitochondrial membrane] <-> glycerol [cytoplasm] | several | - | - | -
ATP transport, cytoplasm-cell envelope | ATP [cytoplasm] <-> ATP [cell envelope] | several | - | - | -
ADP transport, cytoplasm-cell envelope | ADP [cytoplasm] <-> ADP [cell envelope] | several | - | - | -
H+ transport, cytoplasm-cell envelope | H+ [cytoplasm] <-> H+ [cell envelope] | several | - | - | -
H2O transport, cytoplasm-cell envelope | H2O [cytoplasm] <-> H2O [cell envelope] | several | - | - | -
phosphate transport, cytoplasm-cell envelope | phosphate [cytoplasm] <-> phosphate [cell envelope] | several | - | - | -
icosanoyl-CoA transport, cell envelope-cytoplasm | icosanoyl-CoA [cell envelope] <-> icosanoyl-CoA [cytoplasm] | several | - | - | -
icosanoyl-CoA transport, cytoplasm-ER membrane | icosanoyl-CoA [cytoplasm] <-> icosanoyl-CoA [endoplasmic reticulum membrane] | several | - | - | -
tetracosanoyl-CoA transport, cell envelope-cytoplasm | tetracosanoyl-CoA [cell envelope] <-> tetracosanoyl-CoA [cytoplasm] | several | - | - | -
tetracosanoyl-CoA transport | tetracosanoyl-CoA [cytoplasm] <-> tetracosanoyl-CoA [endoplasmic reticulum] | several | - | - | -
tetracosanoyl-CoA transport, cytoplasm-ER membrane | tetracosanoyl-CoA [cytoplasm] <-> tetracosanoyl-CoA [endoplasmic reticulum membrane] | several | - | - | -
fatty-acid--CoA ligase (lignoceric acid), ER membrane | coenzyme A + ATP + lignoceric acid <-> tetracosanoyl-CoA + AMP + diphosphate | endoplasmic reticulum membrane | - | YALI0E16016g | 22345606
tetracosanoyl-CoA transport, lipid particle-cytoplasm | tetracosanoyl-CoA [lipid particle] <-> tetracosanoyl-CoA [cytoplasm] | several | - | - | -
hexacosanoyl-CoA transport, cell envelope-cytoplasm | hexacosanoyl-CoA [cell envelope] <-> hexacosanoyl-CoA [cytoplasm] | several | - | - | -
hexacosanoyl-CoA transport | hexacosanoyl-CoA [cytoplasm] <-> hexacosanoyl-CoA [endoplasmic reticulum] | several | - | - | -
hexacosanoyl-CoA transport, cytoplasm-ER membrane | hexacosanoyl-CoA [cytoplasm] <-> hexacosanoyl-CoA [endoplasmic reticulum membrane] | several | - | - | -
fatty-acid--CoA ligase (cerotic acid), ER membrane | coenzyme A + ATP + cerotic acid <-> hexacosanoyl-CoA + AMP + diphosphate | endoplasmic reticulum membrane | - | YALI0E16016g | 22345606
hexacosanoyl-CoA transport, lipid particle-cytoplasm | hexacosanoyl-CoA [lipid particle] <-> hexacosanoyl-CoA [cytoplasm] | several | - | - | -
H2O transport, cytoplasm-vacuolar membrane | H2O [cytoplasm] <-> H2O [vacuolar membrane] | several | - | - | -
phosphate transport, cytoplasm-vacuolar membrane | phosphate [cytoplasm] <-> phosphate [vacuolar membrane] | several | - | - | -
H+ transport, cytoplasm-vacuolar membrane | H+ [cytoplasm] <-> H+ [vacuolar membrane] | several | - | - | -
ATP transport, cytoplasm-vacuolar membrane | ATP [cytoplasm] <-> ATP [vacuolar membrane] | several | - | - | -
ADP transport, cytoplasm-vacuolar membrane | ADP [cytoplasm] <-> ADP [vacuolar membrane] | several | - | - | -
carbon dioxide transport, cytoplasm-vacuolar membrane | carbon dioxide [cytoplasm] <-> carbon dioxide [vacuolar membrane] | several | - | - | -
H2O transport, cytoplasm-Golgi membrane | H2O [cytoplasm] <-> H2O [Golgi membrane] | several | - | - | -
phosphate transport, cytoplasm-Golgi membrane | phosphate [cytoplasm] <-> phosphate [Golgi membrane] | several | - | - | -
H+ transport, cytoplasm-Golgi membrane | H+ [cytoplasm] <-> H+ [Golgi membrane] | several | - | - | -
carbon dioxide transport, cytoplasm-Golgi membrane | carbon dioxide [cytoplasm] <-> carbon dioxide [Golgi membrane] | several | - | - | -
ATP transport, cytoplasm-Golgi membrane | ATP [cytoplasm] <-> ATP [Golgi membrane] | several | - | - | -
ADP transport, cytoplasm-Golgi membrane | ADP [cytoplasm] <-> ADP [Golgi membrane] | several | - | - | -
H2O transport, cytoplasm-mitochondrial membrane | H2O [cytoplasm] <-> H2O [mitochondrial membrane] | several | - | - | -
carbon dioxide transport, cytoplasm-mitochondrial membrane | carbon dioxide [cytoplasm] <-> carbon dioxide [mitochondrial membrane] | several | - | - | -
palmitoleoyl-CoA transport, cytoplasm-mitochondrial membrane | palmitoleoyl-CoA [cytoplasm] <-> palmitoleoyl-CoA [mitochondrial membrane] | several | - | - | -
oleoyl-CoA transport, cytoplasm-mitochondrial membrane | oleoyl-CoA [cytoplasm] <-> oleoyl-CoA [mitochondrial membrane] | several | - | - | -
coenzyme A transport, mitochondrial membrane-cytoplasm | coenzyme A [mitochondrial membrane] <-> coenzyme A [cytoplasm] | several | - | - | -
ergosteryl palmitoleate transport, ER membrane-lipid particle | ergosteryl palmitoleate [endoplasmic reticulum membrane] <-> ergosteryl palmitoleate [lipid particle] | several | - | - | -
ergosteryl oleate transport, ER membrane-lipid particle | ergosteryl oleate [endoplasmic reticulum membrane] <-> ergosteryl oleate [lipid particle] | several | - | - | -
episteryl palmitoleate transport, ER membrane-lipid particle | episteryl palmitoleate [endoplasmic reticulum membrane] <-> episteryl palmitoleate [lipid particle] | several | - | - | -
episteryl ester hydrolase (16:1), lipid particle | H2O + episteryl palmitoleate -> H+ + palmitoleate + episterol | lipid particle | 3.1.1.13 | YALI0E00528g or YALI0E32035g | 16835446
episteryl oleate transport, ER membrane-lipid particle | episteryl oleate [endoplasmic reticulum membrane] <-> episteryl oleate [lipid particle] | several | - | - | -
episteryl ester hydrolase (18:1), lipid particle | H2O + episteryl oleate -> H+ + oleate + episterol | lipid particle | 3.1.1.13 | YALI0E00528g or YALI0E32035g | 16835446
fecosteryl palmitoleate transport, ER membrane-lipid particle | fecosteryl palmitoleate [endoplasmic reticulum membrane] <-> fecosteryl palmitoleate [lipid particle] | several | - | - | -
fecosteryl ester hydrolase (16:1), lipid particle | H2O + fecosteryl palmitoleate -> fecosterol + H+ + palmitoleate | lipid particle | 3.1.1.13 | YALI0E00528g or YALI0E32035g | 16835446
fecosteryl oleate transport, ER membrane-lipid particle | fecosteryl oleate [endoplasmic reticulum membrane] <-> fecosteryl oleate [lipid particle] | several | - | - | -
fecosteryl ester hydrolase (18:1), lipid particle | H2O + fecosteryl oleate -> fecosterol + H+ + oleate | lipid particle | 3.1.1.13 | YALI0E00528g or YALI0E32035g | 16835446
lanosteryl palmitoleate transport, ER membrane-lipid particle | lanosteryl palmitoleate [endoplasmic reticulum membrane] <-> lanosteryl palmitoleate [lipid particle] | several | - | - | -
lanosteryl ester hydrolase (16:1), lipid particle | H2O + lanosteryl palmitoleate -> H+ + palmitoleate + lanosterol | lipid particle | 3.1.1.13 | YALI0E00528g or YALI0E32035g | 16835446
lanosteryl oleate transport, ER membrane-lipid particle | lanosteryl oleate [endoplasmic reticulum membrane] <-> lanosteryl oleate [lipid particle] | several | - | - | -
lanosteryl ester hydrolase (18:1), lipid particle | H2O + lanosteryl oleate -> H+ + oleate + lanosterol | lipid particle | 3.1.1.13 | YALI0E00528g or YALI0E32035g | 16835446
zymosteryl palmitoleate transport, ER membrane-lipid particle | zymosteryl palmitoleate [endoplasmic reticulum membrane] <-> zymosteryl palmitoleate [lipid particle] | several | - | - | -
zymosteryl ester hydrolase (16:1), lipid particle | H2O + zymosteryl palmitoleate -> H+ + zymosterol + palmitoleate | lipid particle | 3.1.1.13 | YALI0E00528g or YALI0E32035g | 16835446
zymosterol transport, ER membrane-lipid particle | zymosterol [endoplasmic reticulum membrane] <-> zymosterol [lipid particle] | several | - | - | -
zymosteryl oleate transport, ER membrane-lipid particle | zymosteryl oleate [endoplasmic reticulum membrane] <-> zymosteryl oleate [lipid particle] | several | - | - | -
zymosteryl ester hydrolase (18:1), lipid particle | H2O + zymosteryl oleate -> H+ + zymosterol + oleate | lipid particle | 3.1.1.13 | YALI0E00528g or YALI0E32035g | 16835446
lignoceric acid transport, cell envelope-ER membrane | lignoceric acid [cell envelope] <-> lignoceric acid [endoplasmic reticulum membrane] | several | - | - | -
lignoceric acid transport, ER membrane-lipid particle | lignoceric acid [endoplasmic reticulum membrane] <-> lignoceric acid [lipid particle] | several | - | - | -
fatty-acid--CoA ligase (lignoceric acid), lipid particle | coenzyme A + ATP + lignoceric acid <-> diphosphate + AMP + tetracosanoyl-CoA | lipid particle | - | YALI0E16016g | 22345606
lignoceric acid transport, ER membrane-ER | lignoceric acid [endoplasmic reticulum membrane] <-> lignoceric acid [endoplasmic reticulum] | several | - | - | -
cerotic acid transport, cell envelope-ER membrane | cerotic acid [cell envelope] <-> cerotic acid [endoplasmic reticulum membrane] | several | - | - | -
cerotic acid transport, ER membrane-lipid particle | cerotic acid [endoplasmic reticulum membrane] <-> cerotic acid [lipid particle] | several | - | - | -
fatty-acid--CoA ligase (cerotic acid), lipid particle | coenzyme A + ATP + cerotic acid <-> diphosphate + AMP + hexacosanoyl-CoA | lipid particle | - | YALI0E16016g | 22345606
cerotic acid transport, ER membrane-ER | cerotic acid [endoplasmic reticulum membrane] <-> cerotic acid [endoplasmic reticulum] | several | - | - | -
zymosteryl palmitoleate transport, ER membrane-cell envelope | zymosteryl palmitoleate [endoplasmic reticulum membrane] <-> zymosteryl palmitoleate [cell envelope] | several | - | - | -
zymosteryl ester hydrolase (16:1), cell envelope | H2O + zymosteryl palmitoleate -> H+ + zymosterol + palmitoleate | cell envelope | 3.1.1.13 | YALI0E00528g or YALI0E32035g | 15632184
zymosterol transport | zymosterol [cell envelope] <-> zymosterol [cytoplasm] | several | - | - | -
zymosterol transport, cytoplasm-ER membrane | zymosterol [cytoplasm] <-> zymosterol [endoplasmic reticulum membrane] | several | - | - | -
zymosteryl oleate transport, ER membrane-cell envelope | zymosteryl oleate [endoplasmic reticulum membrane] <-> zymosteryl oleate [cell envelope] | several | - | - | -
zymosteryl ester hydrolase (18:1), cell envelope | H2O + zymosteryl oleate -> H+ + zymosterol + oleate | cell envelope | 3.1.1.13 | YALI0E00528g or YALI0E32035g | 15632184
phosphate transport, ER-ER membrane | phosphate [endoplasmic reticulum] -> phosphate [endoplasmic reticulum membrane] | several | - | - | -
H+ transport, mitochondrion-mitochondrial membrane | H+ [mitochondrion] <-> H+ [mitochondrial membrane] | several | - | - | -
CMP transport, mitochondrion-mitochondrial membrane | CMP [mitochondrion] <-> CMP [mitochondrial membrane] | several | - | - | -
phosphate transport, mitochondrion-mitochondrial membrane | phosphate [mitochondrion] <-> phosphate [mitochondrial membrane] | several | - | - | -
diphosphate transport, mitochondrion-mitochondrial membrane | diphosphate [mitochondrion] <-> diphosphate [mitochondrial membrane] | several | - | - | -
phosphatidyl-L-serine transport, ER membrane-cytoplasm | phosphatidyl-L-serine [endoplasmic reticulum membrane] <-> phosphatidyl-L-serine [cytoplasm] | several | - | - | -
phosphatidylcholine transport, ER membrane-cytoplasm | phosphatidylcholine [endoplasmic reticulum membrane] <-> phosphatidylcholine [cytoplasm] | several | - | - | -
phosphatidylethanolamine transport, ER membrane-cytoplasm | phosphatidylethanolamine [endoplasmic reticulum membrane] <-> phosphatidylethanolamine [cytoplasm] | several | - | - | -
triglyceride transport, ER membrane-cytoplasm | triglyceride [endoplasmic reticulum membrane] <-> triglyceride [cytoplasm] | several | - | - | -
lysoPI acyltransferase, ER membrane | acyl-CoA + sn-2-acyl-1-lysophosphatidylinositol <-> coenzyme A + 1-phosphatidyl-1D-myo-inositol | endoplasmic reticulum membrane | 2.3.-.- | YALI0F02937g | 22345606
lysoPC acyltransferase, mitochondrial membrane | 1-acylglycerophosphocholine + acyl-CoA -> coenzyme A + phosphatidylcholine | mitochondrial membrane | - | - | -
PI 3,5-P2 phosphatase | H2O + 1-phosphatidyl-1D-myo-inositol 3,5-bisphosphate -> phosphate + 1-phosphatidyl-1D-myo-inositol 3-phosphate | vacuolar membrane | 3.1.3.- | YALI0E33099g and YALI0B22682g | 22345606
lysoPA phosphatase, cytoplasm | H2O + 1-acyl-sn-glycerol 3-phosphate -> phosphate + 1-monoglyceride | cytoplasm | - | YALI0F26785g | 22345606
lysoPA phosphatase, Golgi membrane | H2O + 1-acyl-sn-glycerol 3-phosphate -> phosphate + 1-monoglyceride | Golgi membrane | 3.1.3.-, 3.1.3.4 | YALI0B14531g | 22345606
PA kinase, vacuolar membrane | ATP + phosphatidate <-> ADP + 1,2-diacylglycerol 3-diphosphate | vacuolar membrane | - | - | -
fatty-acid--CoA ligase (octadecadienoate), ER membrane | coenzyme A + ATP + linoleate <-> AMP + diphosphate + linoleoyl-CoA | endoplasmic reticulum membrane | - | YALI0D17864g | -
fatty-acid--CoA ligase (octadecadienoate), lipid particle | coenzyme A + ATP + linoleate <-> diphosphate + AMP + linoleoyl-CoA | lipid particle | - | YALI0D17864g | -
fatty-acid--CoA ligase (octadecadienoate), peroxisome | ATP + coenzyme A + linoleate <-> AMP + diphosphate + linoleoyl-CoA | peroxisome | 6.2.1.3 | YALI0E16016g | -
Propionate Extracellular Transporter | Propionate [extracellular] -> Propionate [cytoplasm] | several | - | MFS1 | -
Propionate CoA-transferase | Propionate -> Propionyl-CoA | cytoplasm | - | rPCT | -
propanoyl-CoA: electron-transfer flavoprotein 2,3-oxidoreductase | Propionyl-CoA + oxygen -> hydrogen peroxide + Propenoyl-CoA | cytoplasm | - | P06149.3 | -
3-hydroxypropionyl-CoA hydrolyase | Propenoyl-CoA -> 3-hydroxypropionyl-CoA + H2O | cytoplasm | - | - | -
3-hydroxypropionate:CoA ligase (AMP-forming) | 3-hydroxypropionyl-CoA + diphosphate + AMP -> coenzyme A + ATP + 3-Hydroxypropanoate | cytoplasm | - | - | -
3-hydroxypropanoate:NAD+ oxidoreductase | 3-Hydroxypropanoate + NAD -> NADH + H+ + 3-oxopropanoate | cytoplasm | - | - | -
3-Oxopropanoate:NAD+ oxidoreductase (decarboxylating, CoA-acetylating) | 3-oxopropanoate + NAD + coenzyme A -> NADH + H+ + acetyl-CoA + carbon dioxide | cytoplasm | - | - | -
acetyl-CoA transport | acetyl-CoA [cytoplasm] <-> acetyl-CoA [nucleus] | several | - | - | -
fatty-acyl-CoA synthase (n-C17:0CoA) | acetyl-CoA + 24 H+ + 8 Propionyl-CoA + 16 NADPH -> Margaric-CoA + 8 carbon dioxide + 8 coenzyme A + 8 H2O + 16 NADP(+) | cytoplasm | - | - | -
NADP(+) transport, cytoplasm-ER membrane | NADP(+) [cytoplasm] <-> NADP(+) [endoplasmic reticulum membrane] | several | - | - | -
NADP(+) transport, cytoplasm-lipid particle | NADP(+) [cytoplasm] <-> NADP(+) [lipid particle] | several | - | - | -
margaric-CoA transport, cytoplasm-lipid particle | Margaric-CoA [cytoplasm] <-> Margaric-CoA [lipid particle] | several | - | - | -
margaric-CoA transport, cytoplasm-lipid particle | Margaric-CoA + AMP + diphosphate <-> Margaric acid + ATP + coenzyme A | lipid particle | - | - | -
fatty-acyl-CoA synthase (n-C15:0CoA) | acetyl-CoA + 21 H+ + 7 Propionyl-CoA + 14 NADPH -> Pentadecylic-CoA + 7 carbon dioxide + 7 coenzyme A + 7 H2O + 14 NADP(+) | cytoplasm | - | - | -
Pentadecylic-CoA transport, cytoplasm-lipid particle | Pentadecylic-CoA [cytoplasm] <-> Pentadecylic-CoA [lipid particle] | several | - | - | -
Pentadecylic-CoA transport, cytoplasm-lipid particle | Pentadecylic-CoA + AMP + diphosphate <-> Pentadecylic acid + ATP + coenzyme A | lipid particle | - | - | -
Propionyl-CoA transporter [c] - [m] | Propionyl-CoA [cytoplasm] -> propionyl-CoA [mitochondrion] | several | - | - | -
Propionyl-CoA carboxylase | propionyl-CoA + ATP -> ADP + (S)-Methylmalonyl-CoA | mitochondrion | - | - | -
Methylmalonyl-CoA epimerase | (S)-Methylmalonyl-CoA -> (R)-Methylmalonyl-CoA | mitochondrion | - | - | -
(R)-Methylmalonyl-CoA CoA-carbonylmutase | (R)-Methylmalonyl-CoA -> succinyl-CoA | mitochondrion | - | - | -
(R)-Methylmalonyl-CoA CoA-carbonylmutase | (R)-Methylmalonyl-CoA <-> succinyl-CoA | mitochondrion | - | - | -
Methylmalonyl-CoA epimerase | (S)-Methylmalonyl-CoA <-> (R)-Methylmalonyl-CoA | mitochondrion | - | - | -
DGPP phosphatase | H2O + 1,2-diacylglycerol 3-diphosphate -> H+ + phosphate + phosphatidate | Golgi membrane | 3.1.3.-, 3.1.3.4 | YALI0B14531g | 22345606
PA kinase, Golgi membrane | ATP + phosphatidate <-> ADP + 1,2-diacylglycerol 3-diphosphate | Golgi membrane | - | - | -